AC (cumbof/muODE): partial TCA cycle (obligate autotrophs)
Organism: an organism or community that the file does not name
14 reactions and 2 genes.

1. citrate hydroxymutase (rxn00973_c0), EC 4.2.1.3
   Citrate ⇌ Isocitrate  (cytosol)
   Genes: CP102254_1_2019
   KEGG R01324; MetaNetX MNXR95384

2. Isocitrate:NADP+ oxidoreductase (decarboxylating) (rxn00198_c0), EC 1.1.1.42
   NADP + Isocitrate → CO2 + NADPH + 2-Oxoglutarate  (cytosol)
   Genes: CP102254_1_2626
   KEGG R00267; MetaNetX MNXR100781

3. Isocitrate:NADP+ oxidoreductase (decarboxylating) (rxn01387_c0), EC 1.1.1.42
   NADP + Isocitrate ⇌ H+ + NADPH + Oxalosuccinate  (cytosol)
   Genes: CP102254_1_2626
   KEGG R01899; MetaNetX MNXR105340

4. oxalosuccinate carboxy-lyase (2-oxoglutarate-forming) (rxn00199_c0), EC 1.1.1.42
   H+ + Oxalosuccinate → CO2 + 2-Oxoglutarate  (cytosol)
   Genes: CP102254_1_2626
   KEGG R00268; MetaNetX MNXR105305

5. Isocitrate:NADP+ oxidoreductase (rxn15278_c0), EC 1.1.1.42
   NADP + D-threo-Isocitric acid ⇌ H+ + NADPH + Oxalosuccinate  (cytosol)
   Genes: CP102254_1_2626

6. Isocitrate:NADP+ oxidoreductase (rxn15279_c0), EC 1.1.1.42
   NADP + D-erythro-Isocitric acid ⇌ H+ + NADPH + Oxalosuccinate  (cytosol)
   Genes: CP102254_1_2626

7. isocitrate hydro-lyase (cis-aconitate-forming) (rxn01388_c0), EC 4.2.1.3
   Isocitrate ⇌ H2O + cis-Aconitate  (cytosol)
   Genes: CP102254_1_2019
   KEGG R01900; MetaNetX MNXR95387

8. citrate hydro-lyase (cis-aconitate-forming) (rxn00974_c0), EC 4.2.1.3
   Citrate ⇌ H2O + cis-Aconitate  (cytosol)
   Genes: CP102254_1_2019
   KEGG R01325; MetaNetX MNXR95386

9. isocitrate hydro-lyase (cis-aconitate-forming) (rxn15280_c0), EC 4.2.1.3
   D-threo-Isocitric acid ⇌ H2O + cis-Aconitate  (cytosol)
   Genes: CP102254_1_2019

10. isocitrate hydro-lyase (cis-aconitate-forming) (rxn15281_c0), EC 4.2.1.3
   D-erythro-Isocitric acid ⇌ H2O + cis-Aconitate  (cytosol)
   Genes: CP102254_1_2019

11. citrate hydroxymutase (rxn15171_c0), EC 4.2.1.3
   Citrate ⇌ D-threo-Isocitric acid  (cytosol)
   Genes: CP102254_1_2019

12. Isocitrate:NADP+ oxidoreductase (decarboxylating) (rxn15022_c0), EC 1.1.1.42
   NADP + D-threo-Isocitric acid → CO2 + NADPH + 2-Oxoglutarate  (cytosol)
   Genes: CP102254_1_2626

13. citrate hydroxymutase (rxn15172_c0), EC 4.2.1.3
   Citrate ⇌ D-erythro-Isocitric acid  (cytosol)
   Genes: CP102254_1_2019

14. Isocitrate:NADP+ oxidoreductase (decarboxylating) (rxn15023_c0), EC 1.1.1.42
   NADP + D-erythro-Isocitric acid → CO2 + NADPH + 2-Oxoglutarate  (cytosol)
   Genes: CP102254_1_2626

Genes: CP102254_1_2626, CP102254_1_2019